1121088.10 (emmamglass/ProbioticsAndWomensHealth): Thiamine metabolism
Organism: Heyndrickxia coagulans DSM 1 = ATCC 7050
10 reactions and 13 genes.
The model file names no subsystems; reactions are grouped by the subsystem or pathway that their identifiers have in BiGG, VMH, KEGG or MetaCyc, so a group may be only a fragment of its pathway.
Gene identifiers with a prefix, such as bck:BCO26_0615, appear to be sequence matches in KEGG and can belong to other species.

1. Thiamin Hydrolase, EC 3.5.99.2
   Toxopyrimidine + 4-Methyl-5--2-hydroxyethyl-thiazole => H2O + Thiamin  (cytosol)
   Genes: bck:BCO26_0615

2. Thiamine Pyrophosphokinase, EC 2.7.6.2
   ATP + Thiamin <=> AMP + TPP + H+  (cytosol)
   Genes: bcoa:BF29_119

3. Thiamin Diphosphate Phosphohydrolase, EC 3.6.1.15
   TPP + H2O <=> Phosphate + H+ + Thiamine phosphate  (cytosol)
   Genes: lkm:EFP84_11480 or bcoa:BF29_117 or psuu:Psuf_007680

4. Rxnqt-4191.D, EC 3.1.3.-, 3.1.3.100, 3.1.3.2
   Thiamine phosphate + H2O => Thiamin + Phosphate + H+  (cytosol)
   Genes: lkm:EFP84_11480 or llm:llmg_1854 or bcoa:BF29_117 or bcoa:BF29_2134 or psuu:Psuf_007680

5. ATP:thiamine phosphotransferase, EC 2.7.1.89
   ADP + Thiamine phosphate => ATP + Thiamin  (cytosol)
   Genes: lej:ETW24_20410

6. Tmp-Ppase, EC 2.5.1.3
   4-Methyl-5--2-phosphoethyl-thiazole + 4-Amino-2-methyl-5-diphosphomethylpyrimidine + H+ <=> PPi + Thiamine phosphate  (cytosol)
   Genes: bck:BCO26_1384

7. 1-Deoxy-D-Xylulose-5-Phosphate Synthase, EC 2.2.1.7
   Pyruvate + H+ + Glyceraldehyde3-phosphate => CO2 + 1-deoxy-D-xylulose5-phosphate  (cytosol)
   Genes: bcoa:BF29_705

8. Hydroxymethylpyrimidine Kinase (Phosphorylating), EC 2.7.1.49
   ATP + Toxopyrimidine <=> ADP + H+ + 4-Amino-5-phosphomethyl-2-methylpyrimidine  (cytosol)
   Genes: bck:BCO26_1383

9. Hydroxymethylpyrimidine Phosphokinase, EC 2.7.4.7
   4-Amino-5-phosphomethyl-2-methylpyrimidine + ATP <=> ADP + 4-Amino-2-methyl-5-diphosphomethylpyrimidine  (cytosol)
   Genes: bck:BCO26_1383

10. Hydroxyethylthiazole Kinase, EC 2.7.1.50
   ATP + 4-Methyl-5--2-hydroxyethyl-thiazole <=> ADP + H+ + 4-Methyl-5--2-phosphoethyl-thiazole  (cytosol)
   Genes: bmet:BMMGA3_07545 or bcoa:BF29_394

Genes: lkm:EFP84_11480, llm:llmg_1854, bcoa:BF29_117, bcoa:BF29_2134, psuu:Psuf_007680, lej:ETW24_20410, bck:BCO26_0615, bcoa:BF29_705, bck:BCO26_1384, bck:BCO26_1383, bmet:BMMGA3_07545, bcoa:BF29_394, bcoa:BF29_119